mh1_transposed_filled_constrained (YahyaFarooqi/AntiGEM): Alternate Carbon Metabolism
Organism: Bacillus subtilis subsp. subtilis str. 168
5 reactions and 4 genes.
The model file names no subsystems; reactions are grouped by the subsystem or pathway that their identifiers have in BiGG, VMH, KEGG or MetaCyc, so a group may be only a fragment of its pathway.

1. Glycerol kinase (GLYK), EC 2.7.1.30
   ATP + Glycerol -> ADP + Glycerol 3-phosphate + H+  (cytosol)
   Genes: glpK [BSU09290]
   Rhea 21644, 21645; KEGG R00847; MetaNetX MNXR100348

2. Phosphopentomutase (PPM), EC 5.4.2.7, 5.4.2.2
   Alpha-D-Ribose 1-phosphate <-> Alpha-D-Ribose 5-phosphate  (cytosol)
   Genes: deoB [BSU23500]
   MetaNetX MNXR103115

3. Phosphopentomutase 2 (deoxyribose) (PPM2), EC 5.4.2.7
   2-Deoxy-D-ribose 1-phosphate <-> 2-Deoxy-D-ribose 5-phosphate  (cytosol)
   Genes: deoB [BSU23500]
   Rhea 25208, 27660; KEGG R02749; MetaNetX MNXR103116

4. Deoxyribose-phosphate aldolase (DRPA), EC 4.1.2.4
   2-Deoxy-D-ribose 5-phosphate <-> Acetaldehyde + Glyceraldehyde 3-phosphate  (cytosol)
   Genes: deoC [BSU39420]
   Rhea 12823, 12822; KEGG R01066; MetaNetX MNXR97787

5. Phosphoglucomutase (PGMT), EC 5.4.2.2, 5.4.2.8, 5.4.2.5
   D-Glucose 1-phosphate <-> D-Glucose 6-phosphate  (cytosol)
   Genes: glmM [BSU01770]
   KEGG R08639; MetaNetX MNXR102548

Genes: glpK, deoC, deoB, glmM